Lactobacillus salivarius cp400 (Tjmoutinho/Lactobacillus): Reactions with no subsystem (part 2 of 2)
Organism: Ligilactobacillus salivarius cp400
279 reactions and 203 genes.

140. CTP:D-fructose-6-phosphate 1-phosphotransferase, EC 2.7.1.11
   CTP + D-fructose-6-phosphate <-> H+ + CDP + D-fructose-1,6-bisphosphate  (cytosol)
   Genes: 1273133_._3_._peg_._1966 or 1273133_._3_._peg_._456

141. D-Mannitol-1-phosphate:NAD+ 5-oxidoreductase, EC 1.1.1.17
   NAD + D-mannitol-1-phosphate <-> NADH + H+ + D-fructose-6-phosphate  (cytosol)
   Genes: 1273133_._3_._peg_._483 or 1273133_._3_._peg_._483

142. D-mannose-6-phosphate aldose-ketose-isomerase, EC 5.3.1.8
   D-mannose-6-phosphate <-> D-fructose-6-phosphate  (cytosol)
   Genes: 1273133_._3_._peg_._488

143. D-glucose-6-phosphate aldose-ketose-isomerase, EC 5.3.1.9
   D-glucose-6-phosphate <-> D-fructose-6-phosphate  (cytosol)
   Genes: 1273133_._3_._peg_._2047

144. Gal-beta1->3GalNAc-beta1->4Gal-beta1->4Glc-beta1->1'Cer galactohydrolase, EC 3.2.1.23
   H2O + GA1 <-> Galactose + GA2  (cytosol)
   Genes: 1273133_._3_._peg_._1538

145. ATP:nucleoside-phosphate phosphotransferase, EC 2.7.4.4
   ATP + Nucleoside phosphate <-> ADP + NDP  (cytosol)
   Genes: 1273133_._3_._peg_._595

146. myristoyl-lipoteichoic acid synthesis (n=24), unlinked, D-alanine substituted
   24 ATP + 24 D-Alanine + Myristoyllipoteichoic acid (n=24), linked, unsubstituted -> 24 PPi + 24 AMP + 50 H+ + Myristoyllipoteichoic acid (n=24), linked, D-alanine substituted  (cytosol)
   Genes: 1273133_._3_._peg_._1439

147. L-Serine hydro-lyase (adding homocysteine), EC 4.2.1.22
   L-Serine + Homocysteine <-> H2O + Cystathionine  (cytosol)
   Genes: 1273133_._3_._peg_._920 or 1273133_._3_._peg_._920

148. diacylglycerol kinase (n-C14:1), EC 2.7.1.107
   ATP + 1,2-Diacyl-sn-glycerol ditetradec-7-enoyl <-> ADP + 1,2-ditetradec-7-enoyl-sn-glycerol 3-phosphate  (cytosol)
   Genes: 1273133_._3_._peg_._1446

149. CDP-diacylglycerol synthetase (n-C14:1), EC 2.7.7.41
   CTP + 1,2-ditetradec-7-enoyl-sn-glycerol 3-phosphate <-> PPi + H+ + CDP-1,2-ditetradec-7-enoylglycerol  (cytosol)
   Genes: 1273133_._3_._peg_._383

150. O3-acetyl-L-serine:thiosulfate 2-amino-2-carboxyethyltransferase (reducing, L-cysteine-forming), EC 2.5.1.47, 2.5.1.49
   H2S2O3 + O-Acetyl-L-serine + trdrd -> Acetate + H+ + Sulfite + L-Cysteine + trdox  (cytosol)
   Genes: 1273133_._3_._peg_._1219

151. thiomorpholine-3-carboxylate:NADP+ 5,6-oxidoreductase, EC 1.5.1.25
   NADP + Thiomorpholine 3-carboxylate <-> NADPH + H+ + 3,4-Dehydrothiomorpholine-3-carboxylate  (cytosol)
   Genes: 1273133_._3_._peg_._1700 or 1273133_._3_._peg_._1701

152. thiomorpholine-3-carboxylate:NAD+ 5,6-oxidoreductase, EC 1.5.1.25
   NAD + Thiomorpholine 3-carboxylate <-> NADH + H+ + 3,4-Dehydrothiomorpholine-3-carboxylate  (cytosol)
   Genes: 1273133_._3_._peg_._1700 or 1273133_._3_._peg_._1701

153. quinone reductase, EC 1.6.5.2, 1.6.5.3
   NADH + H+ + 2-Demethylmenaquinone 8 -> NAD + 2-Demethylmenaquinol 8  (cytosol)
   Genes: 1273133_._3_._peg_._1157 or 1273133_._3_._peg_._1567 or 1273133_._3_._peg_._184

154. rxn03185, EC 2.4.99.8
   CMP-N-acetylneuraminate + GD1a <-> CMP + H+ + GT1b  (cytosol)
   Genes: 1273133_._3_._peg_._353

155. rxn02687, EC 1.1.1.379, 1.2.1.-
   NAD + (R)-Mandelate <-> NADH + H+ + Benzoylformate  (cytosol)
   Genes: 1273133_._3_._peg_._893

156. ATP:sedoheptulose 1-phosphotransferase, EC 2.7.1.3
   ATP + Volemulose <-> ADP + Sedoheptulose 1-phosphate  (cytosol)
   Genes: 1273133_._3_._peg_._1650

157. reduced-riboflavin:NAD+ oxidoreductase, EC 1.5.1.30, 1.5.1.41
   NADH + 2 H+ + Riboflavin <-> NAD + Reduced riboflavin  (cytosol)
   Genes: 1273133_._3_._peg_._350

158. 2-Acetolactate carboxy-lyase, EC 4.1.1.5
   H+ + ALCTT -> CO2 + ACTN  (cytosol)
   Genes: 1273133_._3_._peg_._1624

159. NAD kinase (dTTP), EC 2.7.1.23
   NAD + TTP <-> NADP + H+ + dTDP  (cytosol)
   Genes: 1273133_._3_._peg_._1020

160. methionyl aminopeptidase
   H2O + gly-pro-L -> Glycine + L-Proline  (cytosol)
   Genes: 1273133_._3_._peg_._1951 or 1273133_._3_._peg_._713

161. lactate oxidation, EC 1.1.2.3
   L-Lactate + Ubiquinone-8 -> Pyruvate + Ubiquinol-8  (cytosol)
   Genes: 1273133_._3_._peg_._1086 or 1273133_._3_._peg_._501 or 1273133_._3_._peg_._743

162. 2-Acetolactate pyruvate-lyase (carboxylating), EC 2.2.1.6
   TPP + ALCTT <-> Pyruvate + 2-Hydroxyethyl-ThPP  (cytosol)
   Genes: 1273133_._3_._peg_._1623

163. menaquinone biosynthesis protein-related, EC 2.5.1.64, 4.1.1.71, 4.1.3.-
   CO2 + Pyruvate + SHCHC -> 2-Oxoglutarate + H+ + Isochorismate  (cytosol)

164. isopentadecanoyl-Diacylglycerol kinase, EC 2.7.1.107
   ATP + 1,2-Diisopentadecanoyl-sn-glycerol <-> ADP + 1,2-diisopentadecanoyl-sn-glycerol 3-phosphate  (cytosol)
   Genes: 1273133_._3_._peg_._1446

165. isopentadecanoyl-phosphatidate cytidylyltransferase, EC 2.7.7.41
   CTP + 1,2-diisopentadecanoyl-sn-glycerol 3-phosphate <-> PPi + H+ + CDP-1,2-diisopentadecanoylglycerol  (cytosol)
   Genes: 1273133_._3_._peg_._383

166. Biuret amidohydrolase, EC 3.5.1.84
   H2O + H+ + Biuret <-> CO2 + NH3 + Urea  (cytosol)
   Genes: 1273133_._3_._peg_._1087 or 1273133_._3_._peg_._1550

167. diacylglycerol kinase (n-C18:1), EC 2.7.1.107
   ATP + 1,2-Diacyl-sn-glycerol dioctadec-11-enoyl <-> ADP + 1,2-dioctadec-11-enoyl-sn-glycerol 3-phosphate  (cytosol)
   Genes: 1273133_._3_._peg_._1446

168. CDP-diacylglycerol synthetase (n-C18:1), EC 2.7.7.41
   CTP + 1,2-dioctadec-11-enoyl-sn-glycerol 3-phosphate <-> PPi + H+ + CDP-1,2-dioctadec-11-enoylglycerol  (cytosol)
   Genes: 1273133_._3_._peg_._383

169. diacylglycerol kinase (n-C16:0), EC 2.7.1.107
   ATP + 1,2-Diacyl-sn-glycerol dihexadecanoyl <-> ADP + 1,2-dihexadecanoyl-sn-glycerol 3-phosphate  (cytosol)
   Genes: 1273133_._3_._peg_._1446

170. CDP-diacylglycerol synthetase (n-C16:0), EC 2.7.7.41
   CTP + 1,2-dihexadecanoyl-sn-glycerol 3-phosphate <-> PPi + H+ + CDP-1,2-dihexadecanoylglycerol  (cytosol)
   Genes: 1273133_._3_._peg_._383

171. isopentadecanoyl-lipoteichoic acid synthesis (n=24), unlinked, D-alanine substituted
   24 ATP + 24 D-Alanine + Isopentadecanoyllipoteichoic acid (n=24), linked, unsubstituted -> 24 PPi + 24 AMP + 48 H+ + Isopentadecanoyllipoteichoic acid (n=24), linked, D-alanine substituted  (cytosol)
   Genes: 1273133_._3_._peg_._1439

172. 14-methyl-trans-pentadec-2-enoyl-ACP:NAD+ oxidoreductase (A-specific), EC 1.3.1.0
   NADH + H+ + 14-methyl-trans-pentadec-2-enoyl-ACP -> NAD + 14-methyl-pentadecanoyl-ACP  (cytosol)
   Genes: 1273133_._3_._peg_._402

173. Undecaprenyl-diphospho-N-acetylmuramoyl-(N-acetylglucosamine)-, EC 6.3.1.2
   ATP + NH3 + Undecaprenyl-diphospho-N-acetylmuramoyl-(N-acetylglucosamine)-L-alanyl-D-glutamyl-L-lysyl-D-alanyl-D-alanine -> ADP + Phosphate + H+ + Undecaprenyl-diphospho-N-acetylmuramoyl-(N-acetylglucosamine)-L-alanyl-D-glutaminyl-L-lysyl-D-alanyl-D-alanine  (cytosol)
   Genes: 1273133_._3_._peg_._376

174. 10-methyl-trans-undec-2-enoyl-ACP:NAD+ oxidoreductase (A-specific), EC 1.3.1.0
   NADH + H+ + 10-methyl-trans-undec-2-enoyl-ACP -> NAD + 10-methyl-undecanoyl-ACP  (cytosol)
   Genes: 1273133_._3_._peg_._402

175. 10-methyl-undecanoyl-ACP:malonyl-[acyl-carrier-protein] C-acyltransferase (decarboxylating), EC 2.3.1.0
   Malonyl-acyl-carrierprotein- + 10-methyl-undecanoyl-ACP -> CO2 + ACP + 12-methyl-3-oxo-tridecanoyl-ACP  (cytosol)
   Genes: (1273133_._3_._peg_._1520 or 1273133_._3_._peg_._412) and 1273133_._3_._peg_._408

176. 6-methyl-trans-hept-2-enoyl-ACP:NAD+ oxidoreductase (A-specific), EC 1.3.1.0
   NADH + H+ + 6-methyl-trans-hept-2-enoyl-ACP -> NAD + 6-methyl-heptanoyl-ACP  (cytosol)
   Genes: 1273133_._3_._peg_._402

177. 6-methyl-heptanoyl-ACP:malonyl-[acyl-carrier-protein] C-acyltransferase (decarboxylating), EC 2.3.1.0
   Malonyl-acyl-carrierprotein- + 6-methyl-heptanoyl-ACP -> CO2 + ACP + 8-methyl-3-oxo-nonanoyl-ACP  (cytosol)
   Genes: (1273133_._3_._peg_._1520 or 1273133_._3_._peg_._412) and 1273133_._3_._peg_._408

178. guanylate kinase (GMP:dATP)
   H+ + dATP + GMP <-> GDP + dADP  (cytosol)
   Genes: 1273133_._3_._peg_._595

179. rxn03282, EC 1.1.1.1
   NAD + 5beta-Cholestane-3alpha,7alpha,26-triol <-> NADH + H+ + 3alpha,7alpha-Dihydroxy-5beta-cholestan-26-al  (cytosol)
   Genes: 1273133_._3_._peg_._1213 or 1273133_._3_._peg_._1393 or 1273133_._3_._peg_._29

180. RNA transcription
   -> RNA transcription  (cytosol)
   Genes: 1273133_._3_._peg_._1460 and 1273133_._3_._peg_._1791 and 1273133_._3_._peg_._1792 and 1273133_._3_._peg_._1810 and 1273133_._3_._peg_._388 and 1273133_._3_._peg_._611 and 1273133_._3_._peg_._768 and 1273133_._3_._peg_._940 and 1273133_._3_._peg_._941

181. alpha-D-Hexose 1-phosphate 1,6-phosphomutase, EC 5.4.2.2
   alpha-D-Hexose 1-phosphate <-> alpha-D-Hexose 6-phosphate  (cytosol)
   Genes: 1273133_._3_._peg_._1912

182. Acetyl-CoA:maltose O-acetyltransferase, EC 2.3.1.79
   Acetyl-CoA + Maltose -> CoA + Acetyl-maltose  (cytosol)
   Genes: 1273133_._3_._peg_._634

183. isotetradecanoyl-lipoteichoic acid synthesis (n=24), unlinked, D-alanine substituted
   24 ATP + 24 D-Alanine + Isotetradecanoyllipoteichoic acid (n=24), linked, unsubstituted -> 24 PPi + 24 AMP + 48 H+ + Isotetradecanoyllipoteichoic acid (n=24), linked, D-alanine substituted  (cytosol)
   Genes: 1273133_._3_._peg_._1439

184. aminopeptidase, EC 3.4.13.18
   H2O + Ala-Leu -> L-Alanine + L-Leucine  (cytosol)
   Genes: 1273133_._3_._peg_._1951 or 1273133_._3_._peg_._713

185. Secondary_alcohol:NAD+ oxidoreductase, EC 1.1.1.1
   NAD + Secondary alcohol <-> NADH + H+ + Ketone  (cytosol)
   Genes: 1273133_._3_._peg_._1213 or 1273133_._3_._peg_._1393 or 1273133_._3_._peg_._29

186. myristoyl-lipoteichoic acid synthesis (n=24), linked, glucose substituted, EC 2.4.1.52
   24 UDP-glucose + Myristoyllipoteichoic acid (n=24), linked, unsubstituted <-> 24 UDP + Myristoyllipoteichoic acid (n=24), linked, glucose substituted  (cytosol)
   Genes: 1273133_._3_._peg_._1642

187. Protein biosynthesis
   -> Protein biosynthesis  (cytosol)
   Genes: (1273133_._3_._peg_._1506 or 1273133_._3_._peg_._366) and 1273133_._3_._peg_._1052 and 1273133_._3_._peg_._1094 and 1273133_._3_._peg_._1095 and 1273133_._3_._peg_._1115 and 1273133_._3_._peg_._1123 and 1273133_._3_._peg_._1154 and 1273133_._3_._peg_._1178 and 1273133_._3_._peg_._1179 and 1273133_._3_._peg_._1180 and 1273133_._3_._peg_._1246 and 1273133_._3_._peg_._1405 and 1273133_._3_._peg_._1416 and 1273133_._3_._peg_._1462 and 1273133_._3_._peg_._1463 and 1273133_._3_._peg_._1467 and 1273133_._3_._peg_._1468 and 1273133_._3_._peg_._1470 and 1273133_._3_._peg_._1501 and 1273133_._3_._peg_._1502 and 1273133_._3_._peg_._1510 and 1273133_._3_._peg_._1511 and 1273133_._3_._peg_._1626 and 1273133_._3_._peg_._1800 and 1273133_._3_._peg_._1802 and 1273133_._3_._peg_._1809 and 1273133_._3_._peg_._1943 and 1273133_._3_._peg_._1993 and 1273133_._3_._peg_._1998 and 1273133_._3_._peg_._2007 and 1273133_._3_._peg_._2035 and 1273133_._3_._peg_._425 and 1273133_._3_._peg_._532 and 1273133_._3_._peg_._533 and 1273133_._3_._peg_._576 and 1273133_._3_._peg_._577 and 1273133_._3_._peg_._599 and 1273133_._3_._peg_._605 and 1273133_._3_._peg_._616 and 1273133_._3_._peg_._622 and 1273133_._3_._peg_._623 and 1273133_._3_._peg_._624 and 1273133_._3_._peg_._657 and 1273133_._3_._peg_._659 and 1273133_._3_._peg_._671 and 1273133_._3_._peg_._701 and 1273133_._3_._peg_._706 and 1273133_._3_._peg_._736 and 1273133_._3_._peg_._746 and 1273133_._3_._peg_._761 and 1273133_._3_._peg_._762 and 1273133_._3_._peg_._767 and 1273133_._3_._peg_._769 and 1273133_._3_._peg_._770 and 1273133_._3_._peg_._771 and 1273133_._3_._peg_._775 and 1273133_._3_._peg_._776 and 1273133_._3_._peg_._777 and 1273133_._3_._peg_._778 and 1273133_._3_._peg_._779 and 1273133_._3_._peg_._780 and 1273133_._3_._peg_._782 and 1273133_._3_._peg_._783 and 1273133_._3_._peg_._784 and 1273133_._3_._peg_._785 and 1273133_._3_._peg_._786 and 1273133_._3_._peg_._787 and 1273133_._3_._peg_._788 and 1273133_._3_._peg_._789 and 1273133_._3_._peg_._790 and 1273133_._3_._peg_._791 and 1273133_._3_._peg_._792 and 1273133_._3_._peg_._793 and 1273133_._3_._peg_._794 and 1273133_._3_._peg_._795

188. isohexadecanoyl-Diacylglycerol kinase, EC 2.7.1.107
   ATP + 1,2-Diisohexadecanoyl-sn-glycerol <-> ADP + 1,2-diisohexadecanoyl-sn-glycerol 3-phosphate  (cytosol)
   Genes: 1273133_._3_._peg_._1446

189. isohexadecanoyl-phosphatidate cytidylyltransferase, EC 2.7.7.41
   CTP + 1,2-diisohexadecanoyl-sn-glycerol 3-phosphate <-> PPi + H+ + CDP-1,2-diisohexadecanoylglycerol  (cytosol)
   Genes: 1273133_._3_._peg_._383

190. palmitoyl-lipoteichoic acid synthesis (n=24), unlinked, D-alanine substituted
   24 ATP + 24 D-Alanine + Palmitoyllipoteichoic acid (n=24), linked, unsubstituted -> 24 PPi + 24 AMP + 48 H+ + Palmitoyllipoteichoic acid (n=24), linked, D-alanine substituted  (cytosol)
   Genes: 1273133_._3_._peg_._1439

191. isohexadecanoyl-lipoteichoic acid synthesis (n=24), unlinked, D-alanine substituted
   24 ATP + 24 D-Alanine + Isohexadecanoyllipoteichoic acid (n=24), linked, unsubstituted -> 24 PPi + 24 AMP + 48 H+ + Isohexadecanoyllipoteichoic acid (n=24), linked, D-alanine substituted  (cytosol)
   Genes: 1273133_._3_._peg_._1439

192. anteisopentadecanoyl-lipoteichoic acid synthesis (n=24), linked, glucose substituted, EC 2.4.1.52
   24 UDP-glucose + Anteisopentadecanoyllipoteichoic acid (n=24), linked, unsubstituted <-> 24 UDP + Anteisopentadecanoyllipoteichoic acid (n=24), linked, glucose substituted  (cytosol)
   Genes: 1273133_._3_._peg_._1642

193. UDPglucosamine 4-epimerase, EC 5.1.3.16
   UDP-glucosamine <-> UDP-galactosamine  (cytosol)
   Genes: 1273133_._3_._peg_._1533 or 1273133_._3_._peg_._1984 or 1273133_._3_._peg_._958

194. 3-Phospho-D-glyceroyl phosphate phosphohydrolase, EC 3.6.1.7
   H2O + 1,3-Bisphospho-D-glycerate -> Phosphate + H+ + 3-Phosphoglycerate  (cytosol)
   Genes: 1273133_._3_._peg_._342

195. Arbutin 6-phosphate glucohydrolase, EC 3.2.1.86
   H2O + Arbutin-6P <-> D-glucose-6-phosphate + Quinol  (cytosol)
   Genes: 1273133_._3_._peg_._1137

196. 6-phospho-beta-glucosidase
   H2O + Salicin-6P -> D-glucose-6-phosphate + Saligenin  (cytosol)
   Genes: 1273133_._3_._peg_._1137

197. ATP:erythritol 4-phosphotransferase, EC 2.7.1.27
   ATP + Phycite <-> ADP + D-Erythritol 4-phosphate  (cytosol)
   Genes: 1273133_._3_._peg_._208

198. 3-Oxooctodecanoyl-ACP:malonyl-[acyl-carrier-protein] C-acyltransferase (decarboxylating), EC 2.3.1.0
   hexadecanoyl-acp + Malonyl-acyl-carrierprotein- -> CO2 + ACP + 3-Oxooctodecanoyl-ACP  (cytosol)
   Genes: (1273133_._3_._peg_._1520 or 1273133_._3_._peg_._412) and 1273133_._3_._peg_._408

199. rxn04132
   H2O + 5-Hydroxyisourate -> CO2 + H+ + (R)-Allantoin  (cytosol)

200. ATP:viomycin O-phosphotransferase, EC 2.7.1.103
   ATP + Viomycin <-> ADP + H+ + O-Phosphoviomycin  (cytosol)
   Genes: 1273133_._3_._peg_._1446

201. anteisopentadecanoyl-Diacylglycerol kinase, EC 2.7.1.107
   ATP + 1,2-Dianteisopentadecanoyl-sn-glycerol <-> ADP + 1,2-dianteisopentadecanoyl-sn-glycerol 3-phosphate  (cytosol)
   Genes: 1273133_._3_._peg_._1446

202. anteisopentadecanoyl-phosphatidate cytidylyltransferase, EC 2.7.7.41
   CTP + 1,2-dianteisopentadecanoyl-sn-glycerol 3-phosphate <-> PPi + H+ + CDP-1,2-dianteisopentadecanoylglycerol  (cytosol)
   Genes: 1273133_._3_._peg_._383

203. anteisopentadecanoyl-lipoteichoic acid synthesis (n=24), unlinked, D-alanine substituted
   24 ATP + 24 D-Alanine + Anteisopentadecanoyllipoteichoic acid (n=24), linked, unsubstituted -> 24 PPi + 24 AMP + 47 H+ + Anteisopentadecanoyllipoteichoic acid (n=24), linked, D-alanine substituted  (cytosol)
   Genes: 1273133_._3_._peg_._1439

204. ATP:protein-L-histidine N(pi)-phosphotransferase, EC 2.7.13.1
   ATP + Protein histidine <-> ADP + H+ + Protein N-pros-phosphohistidine  (cytosol)
   Genes: 1273133_._3_._peg_._1040 or 1273133_._3_._peg_._340

205. L-Serine hydro-lyase (adding homocysteine), EC 4.2.1.22
   L-Serine + Selenohomocysteine <-> H2O + Selenocystathionine  (cytosol)
   Genes: 1273133_._3_._peg_._920

206. isotetradecanoyl-lipoteichoic acid synthesis (n=24), linked, glucose substituted, EC 2.4.1.52
   24 UDP-glucose + Isotetradecanoyllipoteichoic acid (n=24), linked, unsubstituted <-> 24 UDP + Isotetradecanoyllipoteichoic acid (n=24), linked, glucose substituted  (cytosol)
   Genes: 1273133_._3_._peg_._1642

207. rxn06750, EC 2.4.99.8
   CMP-N-acetylneuraminate + GM2 <-> CMP + H+ + GD2  (cytosol)
   Genes: 1273133_._3_._peg_._353

208. 4-methyl-trans-pent-2-enoyl-ACP:NAD+ oxidoreductase (A-specific), EC 1.3.1.0
   NADH + H+ + 4-methyl-trans-pent-2-enoyl-ACP -> NAD + 4-methyl-pentanoyl-ACP  (cytosol)
   Genes: 1273133_._3_._peg_._402

209. 4-methyl-pentanoyl-ACP:malonyl-[acyl-carrier-protein] C-acyltransferase (decarboxylating), EC 2.3.1.0
   Malonyl-acyl-carrierprotein- + 4-methyl-pentanoyl-ACP -> CO2 + ACP + 6-methyl-3-oxo-heptanoyl-ACP  (cytosol)
   Genes: (1273133_._3_._peg_._1520 or 1273133_._3_._peg_._412) and 1273133_._3_._peg_._408

210. 12-methyl-trans-tridec-2-enoyl-ACP:NAD+ oxidoreductase (A-specific), EC 1.3.1.0
   NADH + H+ + 12-methyl-trans-tridec-2-enoyl-ACP -> NAD + 12-methyl-tridecanoyl-ACP  (cytosol)
   Genes: 1273133_._3_._peg_._402

211. 12-methyl-tridecanoyl-ACP:malonyl-[acyl-carrier-protein] C-acyltransferase (decarboxylating), EC 2.3.1.0
   Malonyl-acyl-carrierprotein- + 12-methyl-tridecanoyl-ACP -> CO2 + ACP + 14-methyl-3-oxo-pentadecanoyl-ACP  (cytosol)
   Genes: (1273133_._3_._peg_._1520 or 1273133_._3_._peg_._412) and 1273133_._3_._peg_._408

212. [Protein]-L-serine epimerase, EC 5.1.1.16
   Protein serine <-> [Protein]-D-serine  (cytosol)
   Genes: 1273133_._3_._peg_._556

213. CMP-N-acetylneuraminate:alpha-N-acetylneuraminyl-2,3-beta-D-galactoside alpha-2,8-N-acetylneuraminyltransferase, EC 2.4.99.8
   CMP-N-acetylneuraminate + alpha-N-Acetylneuraminyl-2,3-beta-D-galactosyl-R <-> CMP + H+ + alpha-N-Acetylneuraminyl-2,8-alpha-N-acetylneuraminyl-2,3-beta-D- galactosyl-R  (cytosol)
   Genes: 1273133_._3_._peg_._353

214. S-Methyl-3-phospho-1-thio-D-glycerate phosphohydrolase, EC 3.1.3.14
   H2O + S-Methyl-3-phospho-1-thio-D-glycerate <-> Phosphate + H+ + S-Methyl-1-thio-D-glycerate  (cytosol)
   Genes: 1273133_._3_._peg_._1703

215. isohexadecanoyl-lipoteichoic acid synthesis (n=24), linked, glucose substituted, EC 2.4.1.52
   24 UDP-glucose + Isohexadecanoyllipoteichoic acid (n=24), linked, unsubstituted <-> 24 UDP + Isohexadecanoyllipoteichoic acid (n=24), linked, glucose substituted  (cytosol)
   Genes: 1273133_._3_._peg_._1642

216. Lysolecithin 2,3-acylmutase, EC 5.4.1.1
   3-Lysolecithin <-> 2-Lysolecithin  (cytosol)
   Genes: 1273133_._3_._peg_._277 or 1273133_._3_._peg_._309

217. 3-Hydroxy-2-methylpropanoate:NAD+ oxidoreductase, EC 1.1.1.31
   NAD + 3-Hydroxyisobutyrate <-> NADH + H+ + 3-Oxo-2-methylpropanoate  (cytosol)
   Genes: 1273133_._3_._peg_._182

218. Dihydrolipoamide:NAD+ oxidoreductase, EC 1.8.1.4
   NAD + Dihydrolipoamide <-> NADH + H+ + Lipoamide  (cytosol)
   Genes: 1273133_._3_._peg_._162 or 1273133_._3_._peg_._1046

219. diacylglycerol kinase (n-C12:0), EC 2.7.1.107
   ATP + 1,2-Diacyl-sn-glycerol didodecanoyl <-> ADP + 1,2-didodecanoyl-sn-glycerol 3-phosphate  (cytosol)
   Genes: 1273133_._3_._peg_._1446

220. CDP-diacylglycerol synthetase (n-C12:0), EC 2.7.7.41
   CTP + 1,2-didodecanoyl-sn-glycerol 3-phosphate <-> PPi + H+ + CDP-1,2-didodecanoylglycerol  (cytosol)
   Genes: 1273133_._3_._peg_._383

221. 6-phospho-beta-D-glucosyl-(1->4)-D-glucose 6-phosphoglucohydrolase, EC 3.2.1.86
   H2O + cellobiose 6-phoshate -> D-Glucose + D-glucose-6-phosphate  (cytosol)
   Genes: 1273133_._3_._peg_._1137 or 1273133_._3_._peg_._1137

222. 8-methyl-trans-non-2-enoyl-ACP:NAD+ oxidoreductase (A-specific), EC 1.3.1.0
   NADH + H+ + 8-methyl-trans-non-2-enoyl-ACP -> NAD + 8-methyl-nonanoyl-ACP  (cytosol)
   Genes: 1273133_._3_._peg_._402

223. 8-methyl-nonanoyl-ACP:malonyl-[acyl-carrier-protein] C-acyltransferase (decarboxylating), EC 2.3.1.0
   Malonyl-acyl-carrierprotein- + 8-methyl-nonanoyl-ACP -> CO2 + ACP + 10-methyl-3-oxo-undecanoyl-ACP  (cytosol)
   Genes: (1273133_._3_._peg_._1520 or 1273133_._3_._peg_._412) and 1273133_._3_._peg_._408

224. Undecaprenyl-diphospho-N-acetylmuramoyl-(N-acetylglucosamine)-, EC 6.3.1.2
   ATP + NH3 + Undecaprenyl-diphospho-N-acetylmuramoyl--N-acetylglucosamine-L-ala-D-glu-meso-2-6-diaminopimeloyl-D-ala-D-ala -> ADP + Phosphate + H+ + Undecaprenyl-diphospho-N-acetylmuramoyl-(N-acetylglucosamine)-L-alanyl-D-glutaminyl-meso-2,6-diaminopimeloyl-D-alanyl-D-alanine  (cytosol)
   Genes: 1273133_._3_._peg_._376

225. adenylate kinase (Inorganic triphosphate)
   AMP + Triphosphate <-> ADP + PPi  (cytosol)
   Genes: 1273133_._3_._peg_._773

226. rxn04133
   H2O + 5-Hydroxyisourate -> CO2 + H+ + Allantoin  (cytosol)

227. Acetamide amidohydrolase, EC 3.5.1.4
   H2O + Acetamide -> NH3 + Acetate  (cytosol)
   Genes: 1273133_._3_._peg_._1170

228. hydrogen peroxide reductase (thioredoxin), EC 1.11.1.-
   H2O2 + trdrd -> 2 H2O + trdox  (cytosol)
   Genes: Thioredoxin or Thioredoxin

229. trans-Octodec-2-enoyl-ACP:NAD+ oxidoreductase (A-specific), EC 1.3.1.0
   NADH + H+ + trans-Octodec-2-enoyl-ACP -> NAD + Octodecanoyl-ACP  (cytosol)
   Genes: 1273133_._3_._peg_._402

230. isotetradecanoyl-Diacylglycerol kinase, EC 2.7.1.107
   ATP + 1,2-Diisotetradecanoyl-sn-glycerol <-> ADP + 1,2-diisotetradecanoyl-sn-glycerol 3-phosphate  (cytosol)
   Genes: 1273133_._3_._peg_._1446

231. isotetradecanoyl-phosphatidate cytidylyltransferase, EC 2.7.7.41
   CTP + 1,2-diisotetradecanoyl-sn-glycerol 3-phosphate <-> PPi + H+ + CDP-1,2-diisotetradecanoylglycerol  (cytosol)
   Genes: 1273133_._3_._peg_._383

232. rxn06759, EC 2.4.99.8
   CMP-N-acetylneuraminate + GM1 <-> CMP + H+ + GD1b  (cytosol)
   Genes: 1273133_._3_._peg_._353

233. diacylglycerol kinase (n-C14:0), EC 2.7.1.107
   ATP + 1,2-Diacyl-sn-glycerol ditetradecanoyl <-> ADP + 1,2-ditetradecanoyl-sn-glycerol 3-phosphate  (cytosol)
   Genes: 1273133_._3_._peg_._1446

234. CDP-diacylglycerol synthetase (n-C14:0), EC 2.7.7.41
   CTP + 1,2-ditetradecanoyl-sn-glycerol 3-phosphate <-> PPi + H+ + CDP-1,2-ditetradecanoylglycerol  (cytosol)
   Genes: 1273133_._3_._peg_._383

235. 2-dehydropantoate formaldehyde-lyase (3-methyl-2-oxobutanoate-forming), EC 2.1.2.11, 4.1.2.12
   2-Dehydropantoate <-> Formaldehyde + 3-Methyl-2-oxobutanoate  (cytosol)
   Genes: 1273133_._3_._peg_._1066

236. formaldehyde:NAD+ oxidoreductase (mycothiol-formylating), EC 1.2.1.-, 1.2.1.66
   NAD + Formaldehyde + Mycothiol <-> NADH + H+ + S-Formylmycothiol  (cytosol)
   Genes: 1273133_._3_._peg_._893

237. diacylglycerol kinase (n-C16:1), EC 2.7.1.107
   ATP + 1,2-Diacyl-sn-glycerol dihexadec-9-enoyl <-> ADP + 1,2-dihexadec-9-enoyl-sn-glycerol 3-phosphate  (cytosol)
   Genes: 1273133_._3_._peg_._1446

238. CDP-diacylglycerol synthetase (n-C16:1), EC 2.7.7.41
   CTP + 1,2-dihexadec-9-enoyl-sn-glycerol 3-phosphate <-> PPi + H+ + CDP-1,2-dihexadec-9-enoylglycerol  (cytosol)
   Genes: 1273133_._3_._peg_._383

239. 2-octaprenylphenol hydroxylase
   O2 + 2 2-Octaprenylphenol -> 2 2-Octaprenyl-6-hydroxyphenol  (cytosol)

240. Lysophospholipase L2 (2-acylglycerophosphoethanolamine, n-C18:0), EC 3.1.1.5
   H+ + Glycerophosphoethanolamine + ocdca -> H2O + 2-Acyl-sn-glycero-3-phosphoethanolamine (n-C18:0)  (cytosol)

241. Phospholipase A1 (phosphatidylethanolamine, n-C18:0) (periplasm), EC 3.1.1.32
   H+ + ocdca + 2-Acyl-sn-glycero-3-phosphoethanolamine (n-C18:0) -> H2O + phosphatidylethanolamine dioctadecanoyl  (cytosol)

242. TECA4S
   H2O + 30 UDP-glucose + 30 UDP-N-acetyl-D-galactosamine -> 30 UDP + 30 H+ + 30 UMP + tcam  (cytosol)

243. isoheptadecanoyl-UDP-glucosyltransferase (monoglucosyl)
   UDP-glucose + 1,2-Diisoheptadecanoyl-sn-glycerol -> UDP + Monoglucosyl-1,2 diisoheptadecanoylglycerol  (cytosol)

244. isoheptadecanoyl-UDP-glucosyltransferase (diglucosyl)
   UDP-glucose + Monoglucosyl-1,2 diisoheptadecanoylglycerol -> UDP + Diglucosyl-1,2 diisoheptadecanoylglycerol  (cytosol)

245. isoheptadecanoyl-lipoteichoic acid synthesis (n=24), linked, unsubstituted, EC 2.7.8.12
   24 CDPglycerol + Diglucosyl-1,2 diisoheptadecanoylglycerol -> 24 CMP + 24 H+ + Isoheptadecanoyllipoteichoic acid (n=24), linked, unsubstituted  (cytosol)

246. isoheptadecanoyl-lipoteichoic acid synthesis (n=24), linked, glucose substituted, EC 2.4.1.52
   24 UDP-glucose + Isoheptadecanoyllipoteichoic acid (n=24), linked, unsubstituted <-> 24 UDP + Isoheptadecanoyllipoteichoic acid (n=24), linked, glucose substituted  (cytosol)
   Genes: 1273133_._3_._peg_._1642

247. isoheptadecanoyl-lipoteichoic acid synthesis (n=24), unlinked, D-alanine substituted
   24 ATP + 24 D-Alanine + Isoheptadecanoyllipoteichoic acid (n=24), linked, unsubstituted -> 24 PPi + 24 AMP + 48 H+ + Isoheptadecanoyllipoteichoic acid (n=24), linked, D-alanine substituted  (cytosol)
   Genes: 1273133_._3_._peg_._1439

248. isoheptadecanoyl-lipoteichoic acid synthesis (n=24), linked, N-acetylglucosamine substituted, EC 2.7.8.-
   24 UDP-N-acetylglucosamine + Isoheptadecanoyllipoteichoic acid (n=24), linked, unsubstituted -> 24 UDP + Isoheptadecanoyllipoteichoic acid (n=24), linked, N-acetyl-D-glucosamine  (cytosol)

249. anteisoheptadecanoyl-UDP-glucosyltransferase (monoglucosyl)
   UDP-glucose + 1,2-Dianteisoheptadecanoyl-sn-glycerol -> UDP + Monoglucosyl-1,2 dianteisoheptadecanoylglycerol  (cytosol)

250. anteisoheptadecanoyl-UDP-glucosyltransferase (diglucosyl)
   UDP-glucose + Monoglucosyl-1,2 dianteisoheptadecanoylglycerol -> UDP + Diglucosyl-1,2 dianteisoheptadecanoylglycerol  (cytosol)

251. anteisoheptadecanoyl-lipoteichoic acid synthesis (n=24), linked, unsubstituted, EC 2.7.8.12
   24 CDPglycerol + Diglucosyl-1,2 dianteisoheptadecanoylglycerol -> 24 CMP + 24 H+ + Anteisoheptadecanoyllipoteichoic acid (n=24), linked, unsubstituted  (cytosol)

252. anteisoheptadecanoyl-lipoteichoic acid synthesis (n=24), linked, glucose substituted, EC 2.4.1.52
   24 UDP-glucose + Anteisoheptadecanoyllipoteichoic acid (n=24), linked, unsubstituted <-> 24 UDP + Anteisoheptadecanoyllipoteichoic acid (n=24), linked, glucose substituted  (cytosol)
   Genes: 1273133_._3_._peg_._1642

253. anteisoheptadecanoyl-lipoteichoic acid synthesis (n=24), unlinked, D-alanine substituted
   24 ATP + 24 D-Alanine + Anteisoheptadecanoyllipoteichoic acid (n=24), linked, unsubstituted -> 24 PPi + 24 AMP + 48 H+ + Anteisoheptadecanoyllipoteichoic acid (n=24), linked, D-alanine substituted  (cytosol)
   Genes: 1273133_._3_._peg_._1439

254. anteisoheptadecanoyl-lipoteichoic acid synthesis (n=24), linked, N-acetylglucosamine substituted, EC 2.7.8.-
   24 UDP-N-acetylglucosamine + Anteisoheptadecanoyllipoteichoic acid (n=24), linked, unsubstituted -> 24 UDP + Anteisoheptadecanoyllipoteichoic acid (n=24), linked, N-acetyl-D-glucosamine  (cytosol)

255. 2-octaprenyl-6-methoxyphenol hydroxylase
   O2 + 2-Octaprenyl-6-methoxyphenol -> H2O + 2-Octaprenyl-6-methoxy-1,4-benzoquinone  (cytosol)

256. CDP-glycerol:poly(glycerophosphate) glycerophosphotransferase, EC 2.7.8.12
   45 CDPglycerol + N-Acetyl-beta-D-mannosaminyl-1,4-N-acetyl-D- glucosaminyldiphosphoundecaprenol -> 45 CMP + 45 H+ + Prenol-45n teichoic acid  (cytosol)

257. Poly(glycerol-phosphate) alpha-glucosyltransferase, EC 2.4.1.52
   45 UDP-glucose + Prenol-45n teichoic acid <-> 45 UDP + Prenol-45n teichoic acid-glucose substituted  (cytosol)
   Genes: 1273133_._3_._peg_._1642

258. D-alanine-poly(phosphoribitol) ligase, EC 6.1.1.13
   45 ATP + 45 D-Alanine + Prenol-45n teichoic acid -> 45 PPi + 45 AMP + 90 H+ + Prenol-45n teichoic acid-alanine substituted  (cytosol)
   Genes: (1273133_._3_._peg_._1441 or 1273133_._3_._peg_._937) and 1273133_._3_._peg_._1439 and 1273133_._3_._peg_._1442

259. (S)-2-methylbutanoyl-CoA:oxygen 2,3-oxidoreductase, EC 1.3.99.2
   2 H2O + 2 Tiglyl-CoA -> O2 + 2 2-Methylbutyryl-CoA  (cytosol)

260. stearoyl-UDP-glucosyltransferase (monoglucosyl)
   UDP-glucose + 1,2-Diacyl-sn-glycerol dioctadecanoyl -> UDP + Monoglucosyl-1,2 distearoylglycerol  (cytosol)

261. stearoyl-UDP-glucosyltransferase (diglucosyl)
   UDP-glucose + Monoglucosyl-1,2 distearoylglycerol -> UDP + Diglucosyl-1,2 distearoylglycerol  (cytosol)

262. stearoyl-lipoteichoic acid synthesis (n=24), linked, unsubstituted, EC 2.7.8.12
   24 CDPglycerol + Diglucosyl-1,2 distearoylglycerol -> 24 CMP + 24 H+ + Stearoyllipoteichoic acid (n=24), linked, unsubstituted  (cytosol)

263. stearoyl-lipoteichoic acid synthesis (n=24), linked, glucose substituted, EC 2.4.1.52
   24 UDP-glucose + Stearoyllipoteichoic acid (n=24), linked, unsubstituted <-> 24 UDP + Stearoyllipoteichoic acid (n=24), linked, glucose substituted  (cytosol)
   Genes: 1273133_._3_._peg_._1642

264. stearoyl-lipoteichoic acid synthesis (n=24), unlinked, D-alanine substituted
   24 ATP + 24 D-Alanine + Stearoyllipoteichoic acid (n=24), linked, unsubstituted -> 24 PPi + 24 AMP + 48 H+ + Stearoyllipoteichoic acid (n=24), linked, D-alanine substituted  (cytosol)
   Genes: 1273133_._3_._peg_._1439

265. stearoyl-lipoteichoic acid synthesis (n=24), linked, N-acetylglucosamine substituted, EC 2.7.8.-
   24 UDP-N-acetylglucosamine + Stearoyllipoteichoic acid (n=24), linked, unsubstituted -> 24 UDP + Stearoyllipoteichoic acid (n=24), linked, N-acetyl-D-glucosamine  (cytosol)

266. Lysophospholipase L1 (2-acylglycerophosphoglycerol, n-C18:0) (periplasm), EC 3.1.1.5
   H+ + ocdca + Glycerophosphoglycerol -> H2O + 1-Acyl-sn-glycero-3-phosphoglycerol octadecanoyl  (cytosol)

267. Phospholipase A2 (phosphatidylglycerol, n-C18:0) (periplasm), EC 3.1.1.4
   H+ + ocdca + 1-Acyl-sn-glycero-3-phosphoglycerol octadecanoyl -> H2O + Phosphatidylglycerol dioctadecanoyl  (cytosol)

268. stearoyl-cardiolipin synthase
   2 Phosphatidylglycerol dioctadecanoyl -> Glycerol + Stearoylcardiolipin (B. subtilis)  (cytosol)

269. Adenosine 3',5'-bisphosphate 3'-phosphohydrolase, EC 3.1.3.7
   H2O + Adenosine 3-5-bisphosphate -> Phosphate + AMP  (cytosol)

270. biotin-carboxyl-carrier-protein:carbon-dioxide ligase (ADP-forming), EC 6.3.4.14
   ATP + H2CO3 + Holo-[carboxylase] <-> ADP + Phosphate + H+ + Carboxybiotin-carboxyl-carrier protein  (cytosol)
   Genes: 1273133_._3_._peg_._405 and 1273133_._3_._peg_._407 and 1273133_._3_._peg_._875

271. Acetyl-CoA:carbon-dioxide ligase (ADP-forming), EC 6.4.1.2
   Acetyl-CoA + Carboxybiotin-carboxyl-carrier protein -> Malonyl-CoA + Holo-[carboxylase]  (cytosol)
   Genes: 1273133_._3_._peg_._403 and 1273133_._3_._peg_._404

272. NADH dehydrogenase (menaquinone-8 & 0 protons), EC 1.6.5.3
   NADH + H+ + Menaquinone 8 -> NAD + Menaquinol 8  (cytosol)
   Genes: 1273133_._3_._peg_._1157 or 1273133_._3_._peg_._1567 or 1273133_._3_._peg_._184

273. glycogen synthase (ADPGlc), EC 2.4.1.21
   ADPglucose + glycogen(n-1) <-> ADP + Glycogen  (cytosol)
   Genes: 1273133_._3_._peg_._1008

274. 1,4-alpha-glucan-branching enzyme
   Phosphate + Glycogen <-> Glucose-1-phosphate + glycogen(n-1)  (cytosol)
   Genes: 1273133_._3_._peg_._1007

275. L-Lactate dehydrogenase (menaquinone), EC 1.1.2.3
   L-Lactate + Menaquinone 8 -> Pyruvate + Menaquinol 8  (cytosol)
   Genes: 1273133_._3_._peg_._1086 or 1273133_._3_._peg_._501 or 1273133_._3_._peg_._743

276. 1,4-dihydroxy-2-naphthoate octaprenyltransferase
   NADH + CO2 + PPi + H+ + 2dmmq7 -> NAD + 1-4-Dihydroxy-2-naphthoate + all-trans-Heptaprenyl diphosphate  (cytosol)

277. rxn12008, EC 2.5.1.-
   Isopentenyldiphosphate + all-trans-Heptaprenyl diphosphate -> PPi + H+ + Farnesylfarnesylgeraniol  (cytosol)

278. S-adenosylmethione:2-demthylmenaquinone methyltransferase (menaquinone 7)
   S-Adenosyl-homocysteine + H+ + Menaquinone 7 -> S-Adenosyl-L-methionine + 2dmmq7  (cytosol)

279. S-adenosylmethione:2-demethylmenaquinone methyltransferase
   S-Adenosyl-L-methionine + 2-Demethylmenaquinone 8 -> S-Adenosyl-homocysteine + H+ + Menaquinone 8  (cytosol)